A KEGG organism pathway
Organism: Amedibacterium intestinale 9CBEGH2 (Prokaryotes > Bacteria > other Bacillota > Amedibacterium)
The steps and any description are KEGG's general ones. This genome's genes are matched to them by orthology.

Reactions
  Acetoacetyl-CoA => Acetyl-CoA. 2 Acetyl-CoA <=> CoA + Acetoacetyl-CoA (R00238, EC 2.3.1.9). Catalysed by acetyl-CoA C-acetyltransferase: A9CBEGH2_04170.
  4-Trimethylammoniobutanal => 4-Trimethylammoniobutanoate. 4-Trimethylammoniobutanal + NAD+ + H2O <=> 4-Trimethylammoniobutanoate + NADH + H+ (R03283, EC 1.2.1.3). Catalysed by aldehyde dehydrogenase (NAD+): A9CBEGH2_11240.

Name of this pathway: Lysine degradation - Amedibacterium intestinale 9CBEGH2
KEGG pathway absi00310
Class: Metabolism > Amino acid metabolism
